A KEGG organism pathway
Organism: Streptomyces platensis (Prokaryotes > Bacteria > Actinomycetota > Streptomyces)
Genes are placed on KEGG's reference pathway by orthology. The organism may not use every step.
Only part of this genome's gene assignments is listed here. (part 2 of 2)

[Reaction sequence 14]
6. New starting compound: Dimethylbenzimidazole => N1-(5-Phospho-alpha-D-ribosyl)-5,6-dimethylbenzimidazole. Nicotinate D-ribonucleotide + Dimethylbenzimidazole <=> Nicotinate + N1-(5-Phospho-alpha-D-ribosyl)-5,6-dimethylbenzimidazole + H+ (R04148, EC 2.4.2.21). Catalysed by nicotinate-nucleotide--dimethylbenzimidazole phosphoribosyltransferase: cobT (CP981_07445), cobT (CP981_10765).
7. N1-(5-Phospho-alpha-D-ribosyl)-5,6-dimethylbenzimidazole => alpha-Ribazole. N1-(5-Phospho-alpha-D-ribosyl)-5,6-dimethylbenzimidazole + H2O <=> alpha-Ribazole + Orthophosphate (R04594, EC 3.1.3.73). Catalysed by ribonuclease H / adenosylcobalamin/alpha-ribazole phosphatase: CP981_11610.
8. Adenosine-GDP-cobinamide + alpha-Ribazole => Cobamide coenzyme. Cobamide coenzyme + GMP <=> Adenosine-GDP-cobinamide + alpha-Ribazole (R05223, EC 2.7.8.26). Catalysed by adenosylcobinamide-GDP ribazoletransferase: CP981_10785.

[Reaction sequence 15 (genes listed for only part of it)]
1. L-Tryptophan => L-Formylkynurenine. L-Tryptophan + Oxygen <=> L-Formylkynurenine (R00678, EC 1.13.11.11). Catalysed by tryptophan 2,3-dioxygenase: CP981_18580.
2. L-Formylkynurenine => L-Kynurenine. Reaction R01959.
3. L-Kynurenine => 3-Hydroxy-L-kynurenine. Reaction R01960.
4. 3-Hydroxy-L-kynurenine => 3-Hydroxyanthranilate. 3-Hydroxy-L-kynurenine + H2O <=> 3-Hydroxyanthranilate + L-Alanine (R02668, EC 3.7.1.3). Catalysed by kynureninase: kynU (CP981_18575).
5. 3-Hydroxyanthranilate => 2-Amino-3-carboxymuconate semialdehyde. 3-Hydroxyanthranilate + Oxygen <=> 2-Amino-3-carboxymuconate semialdehyde (R02665, EC 1.13.11.6). Catalysed by 3-hydroxyanthranilate 3,4-dioxygenase: nbaC (CP981_35195).
6. 2-Amino-3-carboxymuconate semialdehyde => Quinolinate. Quinolinate + H2O <=> 2-Amino-3-carboxymuconate semialdehyde (R04293). Non-enzymatic.
7. Quinolinate => Nicotinate D-ribonucleotide. Reaction R03348 (CP981_22140), as in step 3 of reaction sequence 2.
8. Nicotinate D-ribonucleotide => Deamino-NAD+. Reaction R03005 (CP981_13270), as in step 4 of reaction sequence 2.
9. Deamino-NAD+ => NAD+. Reaction R00189 (CP981_27090), as in step 5 of reaction sequence 2. Alternatively: Reaction R00257 (CP981_11275), as in step 5 of reaction sequence 2.

[Reaction sequence 16]
1. L-Glutamine => Carbamoyl phosphate. 2 ATP + L-Glutamine + HCO3- + H2O <=> 2 ADP + Orthophosphate + L-Glutamate + Carbamoyl phosphate (R00575, EC 6.3.5.5). Catalysed by carbamoyl-phosphate synthase large subunit: CP981_07055; carbamoyl-phosphate synthase small subunit: CP981_07060.
2. Carbamoyl phosphate => N-Carbamoyl-L-aspartate. Carbamoyl phosphate + L-Aspartate <=> Orthophosphate + N-Carbamoyl-L-aspartate (R01397, EC 2.1.3.2). Catalysed by aspartate carbamoyltransferase catalytic subunit: CP981_07075.
3. N-Carbamoyl-L-aspartate => (S)-Dihydroorotate. (S)-Dihydroorotate + H2O <=> N-Carbamoyl-L-aspartate (R01993, EC 3.5.2.3). Catalysed by dihydroorotase: CP981_07070.
4. (S)-Dihydroorotate => Orotate. (S)-Dihydroorotate + Quinone <=> Orotate + Hydroquinone (R01868, EC 1.3.5.2). Catalysed by dihydroorotate dehydrogenase: CP981_07050.
5. Orotate + 5-Phospho-alpha-D-ribose 1-diphosphate => Orotidine 5'-phosphate. Orotidine 5'-phosphate + Diphosphate <=> Orotate + 5-Phospho-alpha-D-ribose 1-diphosphate (R01870, EC 2.4.2.10). Catalysed by orotate phosphoribosyltransferase: CP981_18600.
6. Orotidine 5'-phosphate => UMP. Orotidine 5'-phosphate <=> UMP + CO2 (R00965, EC 4.1.1.23). Catalysed by orotidine-5'-phosphate decarboxylase: pyrF (CP981_07045).

[Reaction sequence 17 (genes listed for only part of it)]
1. Sulfur-carrier protein => Adenylyl-[sulfur-carrier protein]. Reaction R07459.
2. Adenylyl-[sulfur-carrier protein] => Thiocarboxy-[sulfur-carrier protein]. Reaction R07461.
3. New starting compound: Glycine => Iminoglycine. Glycine + Oxygen <=> Iminoglycine + Hydrogen peroxide (R07463, EC 1.4.3.19). Catalysed by glycine oxidase: thiO (CP981_10455).
4. 1-Deoxy-D-xylulose 5-phosphate + Iminoglycine + Thiocarboxy-[sulfur-carrier protein] => 2-[(2R,5Z)-2-Carboxy-4-methylthiazol-5(2H)-ylidene]ethyl phosphate. 1-Deoxy-D-xylulose 5-phosphate + Iminoglycine + Thiocarboxy-[sulfur-carrier protein] <=> 2-[(2R,5Z)-2-Carboxy-4-methylthiazol-5(2H)-ylidene]ethyl phosphate + Sulfur-carrier protein + 2 H2O (R10247, EC 2.8.1.10). Catalysed by thiazole synthase: CP981_10465.
5. 2-[(2R,5Z)-2-Carboxy-4-methylthiazol-5(2H)-ylidene]ethyl phosphate => 2-(2-Carboxy-4-methylthiazol-5-yl)ethyl phosphate. Reaction R09977.
6. New starting compound: Aminoimidazole ribotide => 4-Amino-2-methyl-5-(phosphooxymethyl)pyrimidine. Aminoimidazole ribotide + S-Adenosyl-L-methionine <=> 4-Amino-2-methyl-5-(phosphooxymethyl)pyrimidine + 5'-Deoxyadenosine + L-Methionine + Formate + CO (R03472, EC 4.1.99.17). Catalysed by phosphomethylpyrimidine synthase: thiC (CP981_19950).
7. 4-Amino-2-methyl-5-(phosphooxymethyl)pyrimidine => 4-Amino-5-hydroxymethyl-2-methylpyrimidine diphosphate. ATP + 4-Amino-2-methyl-5-(phosphooxymethyl)pyrimidine <=> ADP + 4-Amino-5-hydroxymethyl-2-methylpyrimidine diphosphate (R04509, EC 2.7.4.7). Catalysed by hydroxymethylpyrimidine/phosphomethylpyrimidine kinase: thiD (CP981_27705).
8. 4-Amino-5-hydroxymethyl-2-methylpyrimidine diphosphate + 2-(2-Carboxy-4-methylthiazol-5-yl)ethyl phosphate => Thiamin monophosphate. 4-Amino-5-hydroxymethyl-2-methylpyrimidine diphosphate + 2-(2-Carboxy-4-methylthiazol-5-yl)ethyl phosphate <=> Thiamin monophosphate + Diphosphate + CO2 (R10712, EC 2.5.1.3). Catalysed by thiamine-phosphate pyrophosphorylase: CP981_10440.
9. Thiamin monophosphate => Thiamin diphosphate. ATP + Thiamin monophosphate <=> ADP + Thiamin diphosphate (R00617, EC 2.7.4.16). Catalysed by thiamine-monophosphate kinase: CP981_27700.

[Reaction sequence 18 (genes listed for only part of it)]
1. L-Valine <=> 3-Methyl-2-oxobutanoic acid. L-Valine + 2-Oxoglutarate <=> 3-Methyl-2-oxobutanoic acid + L-Glutamate (R01214, EC 2.6.1.42). Catalysed by branched-chain amino acid aminotransferase: CP981_07380, CP981_27475.
2. 3-Methyl-2-oxobutanoic acid => 2-Dehydropantoate. 5,10-Methylenetetrahydrofolate + 3-Methyl-2-oxobutanoic acid + H2O <=> Tetrahydrofolate + 2-Dehydropantoate (R01226, EC 2.1.2.11). Catalysed by 3-methyl-2-oxobutanoate hydroxymethyltransferase: panB (CP981_11300).
3. 2-Dehydropantoate => (R)-Pantoate. Reaction R02472.
4. New starting compound: L-Aspartate => beta-Alanine. L-Aspartate <=> beta-Alanine + CO2 (R00489, EC 4.1.1.11). Catalysed by aspartate 1-decarboxylase: CP981_13860.
5. (R)-Pantoate + beta-Alanine => Pantothenate. ATP + (R)-Pantoate + beta-Alanine <=> AMP + Diphosphate + Pantothenate (R02473, EC 6.3.2.1). Catalysed by pantoate--beta-alanine ligase: CP981_22130.

[Reaction sequence 19 (genes listed for only part of it)]
1. GTP => (8S)-3',8-Cyclo-7,8-dihydroguanosine 5'-triphosphate. GTP + S-Adenosyl-L-methionine + Reduced acceptor <=> (8S)-3',8-Cyclo-7,8-dihydroguanosine 5'-triphosphate + 5'-Deoxyadenosine + L-Methionine + Acceptor (R09394, EC 4.1.99.22). Catalysed by GTP 3',8-cyclase: moaA (CP981_09110).
2. (8S)-3',8-Cyclo-7,8-dihydroguanosine 5'-triphosphate => Precursor Z. (8S)-3',8-Cyclo-7,8-dihydroguanosine 5'-triphosphate + H2O <=> Precursor Z + Diphosphate (R11372, EC 4.6.1.17). Catalysed by cyclic pyranopterin monophosphate synthase: moaC (CP981_16290).
3. Precursor Z => Molybdopterin. Precursor Z + 2 Thiocarboxy-[sulfur-carrier protein] <=> Molybdopterin + 2 Sulfur-carrier protein (R09395, EC 2.8.1.12). Catalysed by molybdopterin synthase catalytic subunit: CP981_25825.
4. Molybdopterin => Adenylated molybdopterin. Reaction R09726.
5. Adenylated molybdopterin => Molybdoenzyme molybdenum cofactor. Adenylated molybdopterin + Molybdate <=> Molybdoenzyme molybdenum cofactor + AMP + H2O (R09735, EC 2.10.1.1). Catalysed by molybdopterin molybdotransferase: CP981_16295, CP981_19345.

[Reaction sequence 20 (genes listed for only part of it)]
1. Tetrahydrofolate => 5,10-Methylenetetrahydrofolate. 5,10-Methylenetetrahydrofolate + Glycine + H2O <=> Tetrahydrofolate + L-Serine (R00945, EC 2.1.2.1). Catalysed by glycine hydroxymethyltransferase: CP981_24160, CP981_26600, CP981_27135.
2. 5,10-Methylenetetrahydrofolate <=> 5,10-Methenyltetrahydrofolate. 5,10-Methylenetetrahydrofolate + NADP+ <=> 5,10-Methenyltetrahydrofolate + NADPH (R01220, EC 1.5.1.5). Catalysed by methylenetetrahydrofolate dehydrogenase (NADP+) / methenyltetrahydrofolate cyclohydrolase: CP981_03585, CP981_23900.
3. 5,10-Methenyltetrahydrofolate <=> 10-Formyltetrahydrofolate. 5,10-Methenyltetrahydrofolate + H2O <=> 10-Formyltetrahydrofolate + H+ (R01655, EC 3.5.4.9). Catalysed by methylenetetrahydrofolate dehydrogenase (NADP+) / methenyltetrahydrofolate cyclohydrolase: CP981_03585, CP981_23900.
4. 10-Formyltetrahydrofolate => Tetrahydrofolate. Reaction R00943.

[Further reactions]
- Malonyl-[acp] methyl ester => 3-Ketoglutaryl-[acp] methyl ester. Malonyl-[acp] methyl ester + Malonyl-[acyl-carrier protein] <=> 3-Ketoglutaryl-[acp] methyl ester + CO2 + Acyl-carrier protein (R10115, EC 2.3.1.179). Catalysed by 3-oxoacyl-[acyl-carrier-protein] synthase II: CP981_00310, fabF (CP981_12345), CP981_34815.
- 3-Ketoglutaryl-[acp] methyl ester => 3-Hydroxyglutaryl-[acp] methyl ester. 3-Ketoglutaryl-[acp] methyl ester + NADPH + H+ <=> 3-Hydroxyglutaryl-[acp] methyl ester + NADP+ (R10116, EC 1.1.1.100). Catalysed by 3-oxoacyl-[acyl-carrier protein] reductase: CP981_00290, CP981_03360, CP981_04185, CP981_08055, fabG (CP981_09055), CP981_09205, CP981_13865, CP981_26035, CP981_28470, CP981_29910, CP981_31495, CP981_35070, CP981_35580.
- Glutaryl-[acp] methyl ester => 3-Ketopimeloyl-[acp] methyl ester. Glutaryl-[acp] methyl ester + Malonyl-[acyl-carrier protein] <=> 3-Ketopimeloyl-[acp] methyl ester + CO2 + Acyl-carrier protein (R10119, EC 2.3.1.179). Catalysed by 3-oxoacyl-[acyl-carrier-protein] synthase II: CP981_00310, fabF, CP981_34815.
- 3-Ketopimeloyl-[acp] methyl ester => 3-Hydroxypimeloyl-[acp] methyl ester. 3-Ketopimeloyl-[acp] methyl ester + NADPH + H+ <=> 3-Hydroxypimeloyl-[acp] methyl ester + NADP+ (R10120, EC 1.1.1.100). Catalysed by 3-oxoacyl-[acyl-carrier protein] reductase: CP981_00290, CP981_03360, CP981_04185, CP981_08055, fabG, CP981_09205, CP981_13865, CP981_26035, CP981_28470, CP981_29910, CP981_31495, CP981_35070, CP981_35580.
- Demethylmenaquinol => Menaquinol. Demethylmenaquinol + S-Adenosyl-L-methionine <=> Menaquinol + S-Adenosyl-L-homocysteine (R09736, EC 2.1.1.163). Catalysed by demethylmenaquinone methyltransferase / 2-methoxy-6-polyprenyl-1,4-benzoquinol methylase: CP981_17860.
- 4-Hydroxybenzoate + all-trans-Polyprenyl diphosphate => 4-Hydroxy-3-polyprenylbenzoate. all-trans-Polyprenyl diphosphate + 4-Hydroxybenzoate <=> 4-Hydroxy-3-polyprenylbenzoate + Diphosphate (R05000, EC 2.5.1.39). Catalysed by 4-hydroxybenzoate polyprenyltransferase: CP981_17950.
- 4-Hydroxy-3-polyprenylbenzoate => 2-Polyprenylphenol. 2-Polyprenylphenol + CO2 <=> 4-Hydroxy-3-polyprenylbenzoate (R04985, EC 4.1.1.98). Catalysed by 4-hydroxy-3-polyprenylbenzoate decarboxylase: CP981_17955; flavin prenyltransferase: CP981_17935, CP981_36915.
- 2-Methoxy-6-all-trans-polyprenyl-1,4-benzoquinol => 5-Methoxy-2-methyl-3-(all-trans-polyprenyl)benzene-1,4-diol. S-Adenosyl-L-methionine + 2-Methoxy-6-all-trans-polyprenyl-1,4-benzoquinol <=> S-Adenosyl-L-homocysteine + 5-Methoxy-2-methyl-3-(all-trans-polyprenyl)benzene-1,4-diol (R09737, EC 2.1.1.201). Catalysed by demethylmenaquinone methyltransferase / 2-methoxy-6-polyprenyl-1,4-benzoquinol methylase: CP981_17860.
- D-Fructose 6-phosphate => D-Mannose 6-phosphate. D-Mannose 6-phosphate <=> D-Fructose 6-phosphate (R00772, EC 5.3.1.8). Catalysed by mannose-6-phosphate isomerase: manA (CP981_15340).
- D-Mannose 1-phosphate => GDP-mannose. GTP + D-Mannose 1-phosphate <=> Diphosphate + GDP-mannose (R00885, EC 2.7.7.13). Catalysed by mannose-1-phosphate guanylyltransferase: CP981_15405.
- 7,8-Dihydroneopterin => 6-(Hydroxymethyl)-7,8-dihydropterin. 7,8-Dihydroneopterin <=> Glycolaldehyde + 6-(Hydroxymethyl)-7,8-dihydropterin (R03504, EC 4.1.2.25). Catalysed by 7,8-dihydroneopterin aldolase/epimerase/oxygenase: folB (CP981_22055).
- 6-(Hydroxymethyl)-7,8-dihydropterin => Dihydropteroate. 6-(Hydroxymethyl)-7,8-dihydropterin + 4-Aminobenzoate <=> Dihydropteroate + H2O (R03066, EC 2.5.1.15). Catalysed by dihydropteroate synthase: folP (CP981_22045), folP (CP981_25520).
- 6-Hydroxymethyl-7,8-dihydropterin diphosphate => Dihydropteroate. 6-Hydroxymethyl-7,8-dihydropterin diphosphate + 4-Aminobenzoate <=> Diphosphate + Dihydropteroate (R03067, EC 2.5.1.15). Catalysed by dihydropteroate synthase: folP.
- Dihydropteroate => Dihydrofolate. ATP + Dihydropteroate + L-Glutamate <=> ADP + Orthophosphate + Dihydrofolate (R02237, EC 6.3.2.12, 6.3.2.17). Catalysed by dihydrofolate synthase / folylpolyglutamate synthase: CP981_13395.
- D-Glucose 1-phosphate => UDP-glucose. UTP + D-Glucose 1-phosphate <=> Diphosphate + UDP-glucose (R00289, EC 2.7.7.9). Catalysed by UTP--glucose-1-phosphate uridylyltransferase: galU (CP981_16300).
- UDP-glucose => UDP-glucuronate. UDP-glucose + H2O + 2 NAD+ <=> UDP-glucuronate + 2 NADH + 2 H+ (R00286, EC 1.1.1.22). Catalysed by UDPglucose 6-dehydrogenase: CP981_15470.
- 2-Oxo-3-hydroxy-4-phosphobutanoate <=> O-Phospho-4-hydroxy-L-threonine. O-Phospho-4-hydroxy-L-threonine + 2-Oxoglutarate <=> 2-Oxo-3-hydroxy-4-phosphobutanoate + L-Glutamate (R05085, EC 2.6.1.52). Catalysed by phosphoserine aminotransferase: serC (CP981_23435).
- Pyridoxine phosphate => Pyridoxal phosphate. Pyridoxine phosphate + Oxygen <=> Hydrogen peroxide + Pyridoxal phosphate (R00278, EC 1.4.3.5). Catalysed by pyridoxamine 5'-phosphate oxidase: CP981_16915, pdxH (CP981_23565).
- (2S)-2-Phospholactate => (2S)-Lactyl-2-diphospho-5'-guanosine. (2S)-2-Phospholactate + GTP <=> (2S)-Lactyl-2-diphospho-5'-guanosine + Diphosphate (R09397, EC 2.7.7.68). Catalysed by 2-phospho-L-lactate/phosphoenolpyruvate guanylyltransferase: cofC (CP981_27670).
- (2S)-Lactyl-2-diphospho-5'-guanosine + 7,8-Didemethyl-8-hydroxy-5-deazariboflavin => Coenzyme F420-0. 7,8-Didemethyl-8-hydroxy-5-deazariboflavin + (2S)-Lactyl-2-diphospho-5'-guanosine <=> Coenzyme F420-0 + GMP (R09398, EC 2.7.8.28). Catalysed by LPPG:FO 2-phospho-L-lactate transferase: CP981_15390.
- 3-Aminopropanal => beta-Alanine. 3-Aminopropanal + NAD+ + H2O <=> beta-Alanine + NADH + H+ (R00904, EC 1.2.1.3). Catalysed by aldehyde dehydrogenase (NAD+): CP981_08400, CP981_11735, CP981_21950, CP981_24535.
- 8-Amino-7-(carboxyamino)nonanoate => Dethiobiotin. 8-Amino-7-(carboxyamino)nonanoate + ATP <=> Dethiobiotin + ADP + Orthophosphate (R12934, EC 6.3.3.3). Catalysed by dethiobiotin synthetase: bioD.
- Fe-coproporphyrin III => Heme. Fe-coproporphyrin III + 2 S-Adenosyl-L-methionine <=> Heme + 2 CO2 + 2 5'-Deoxyadenosine + 2 L-Methionine (R12002, EC 1.3.98.6). Catalysed by AdoMet-dependent heme synthase: blsE (CP981_01915).
- L-Glutamate => gamma-L-Glutamyl-L-cysteine. ATP + L-Glutamate + L-Cysteine <=> ADP + Orthophosphate + gamma-L-Glutamyl-L-cysteine (R00894, EC 6.3.2.2). Catalysed by glutamate---cysteine ligase: egtA (CP981_32935).
- D-Ribose 5-phosphate + D-Glyceraldehyde 3-phosphate + L-Glutamine => Pyridoxal phosphate. D-Ribose 5-phosphate + D-Glyceraldehyde 3-phosphate + L-Glutamine <=> Pyridoxal phosphate + L-Glutamate + 3 H2O + Orthophosphate (R10089, EC 4.3.3.6). Catalysed by pyridoxal 5'-phosphate synthase pdxS subunit: pdxS (CP981_07260); pyridoxal 5'-phosphate synthase pdxT subunit: pdxT (CP981_07255).
- 7,8-Dihydroneopterin 3'-triphosphate => 7,8-Dihydroneopterin. 7,8-Dihydroneopterin 3'-triphosphate + 3 H2O <=> 7,8-Dihydroneopterin + 3 Orthophosphate (R04620, EC 3.1.3.1). Catalysed by alkaline phosphatase D: CP981_10250, CP981_11455, CP981_35085.
- 7,8-Dihydroneopterin 3'-triphosphate => Dihydroneopterin phosphate. 7,8-Dihydroneopterin 3'-triphosphate + H2O <=> Dihydroneopterin phosphate + Diphosphate (R04638, EC 3.6.1.67). Catalysed by dihydroneopterin triphosphate pyrophosphohydrolase: CP981_29215.
- Chorismate => 4-Amino-4-deoxychorismate. Chorismate + L-Glutamine <=> 4-Amino-4-deoxychorismate + L-Glutamate (R01716, EC 2.6.1.85). Catalysed by para-aminobenzoate synthetase component II: CP981_19520; para-aminobenzoate synthetase component I: CP981_07385; para-aminobenzoate synthetase: pabB (CP981_00285).
- Phylloquinone => Phylloquinol. Phylloquinone + NADH + H+ <=> Phylloquinol + NAD+ (R03816, EC 1.6.5.2). Catalysed by NAD(P)H dehydrogenase (quinone): CP981_20530; NAD(P)H dehydrogenase (quinone): CP981_01195, CP981_11540, CP981_21970, CP981_27765; NAD(P)H dehydrogenase (quinone): CP981_17710.
- Heme => Heme O. Heme + H2O + trans,trans-Farnesyl diphosphate <=> Heme O + Diphosphate (R07411, EC 2.5.1.141). Catalysed by heme o synthase: CP981_09555.
- Heme O => Heme A. Heme O + H2O + 2 Acceptor <=> Heme A + 2 Reduced acceptor (R07412, EC 1.17.99.9). Catalysed by heme a synthase: CP981_09540.
- GTP => 7,8-Dihydroneopterin 3'-triphosphate. GTP + H2O <=> 7,8-Dihydroneopterin 3'-triphosphate + Formate (R00424, EC 3.5.4.16). Catalysed by GTP cyclohydrolase IA: CP981_01230, CP981_13795, folE (CP981_18795), folE (CP981_22030), CP981_29225.
- 4-Methyl-5-(2-phosphooxyethyl)thiazole + 4-Amino-5-hydroxymethyl-2-methylpyrimidine diphosphate => Thiamin monophosphate. 4-Amino-5-hydroxymethyl-2-methylpyrimidine diphosphate + 4-Methyl-5-(2-phosphooxyethyl)thiazole <=> Diphosphate + Thiamin monophosphate (R03223, EC 2.5.1.3). Catalysed by thiamine-phosphate pyrophosphorylase: CP981_10440.
- Menaquinone => Menaquinol. Menaquinone + H+ + NADH <=> Menaquinol + NAD+ (R02964, EC 1.6.5.2). Catalysed by NAD(P)H dehydrogenase (quinone): CP981_20530; NAD(P)H dehydrogenase (quinone): CP981_01195, CP981_11540, CP981_21970, CP981_27765; NAD(P)H dehydrogenase (quinone): CP981_17710.
- NAD+ => NADP+. ATP + NAD+ <=> ADP + NADP+ (R00104, EC 2.7.1.23). Catalysed by NAD+ kinase: CP981_08850, CP981_31200.
- Tetrahydrofolate <=> THF-L-glutamate. ATP + Tetrahydrofolate + L-Glutamate <=> ADP + Orthophosphate + THF-L-glutamate (R00942, EC 6.3.2.17). Catalysed by dihydrofolate synthase / folylpolyglutamate synthase: CP981_13395.
- 4-Amino-5-hydroxymethyl-2-methylpyrimidine => 4-Amino-2-methyl-5-(phosphooxymethyl)pyrimidine. ATP + 4-Amino-5-hydroxymethyl-2-methylpyrimidine <=> ADP + 4-Amino-2-methyl-5-(phosphooxymethyl)pyrimidine (R03471, EC 2.7.1.49). Catalysed by hydroxymethylpyrimidine/phosphomethylpyrimidine kinase: thiD.
- Enzyme N6-(dihydrolipoyl)lysine <=> Enzyme N6-(lipoyl)lysine. Enzyme N6-(dihydrolipoyl)lysine + NAD+ <=> Enzyme N6-(lipoyl)lysine + NADH + H+ (R07618, EC 1.8.1.4). Catalysed by dihydrolipoyl dehydrogenase: lpdA (CP981_10795), lpdA (CP981_29865).
- L-Methionine => S-Adenosyl-L-methionine. Orthophosphate + Diphosphate + S-Adenosyl-L-methionine <=> ATP + L-Methionine + H2O (R00177, EC 2.5.1.6). Catalysed by S-adenosylmethionine synthetase: CP981_07020.
- Nicotinamide => Nicotinate. Nicotinamide + H2O <=> Nicotinate + Ammonia (R01268, EC 3.5.1.19). Catalysed by nicotinamidase/pyrazinamidase: CP981_14800.
- Nicotinate => Nicotinate D-ribonucleotide. Nicotinate D-ribonucleotide + Diphosphate + ADP + Orthophosphate <=> Nicotinate + 5-Phospho-alpha-D-ribose 1-diphosphate + ATP + H2O + H+ (R01724, EC 6.3.4.21). Catalysed by nicotinate phosphoribosyltransferase: CP981_03260, CP981_14795.
- Cob(I)alamin => Cobamide coenzyme. ATP + Cob(I)alamin <=> Triphosphate + Cobamide coenzyme (R01492, EC 2.5.1.17). Catalysed by cob(I)alamin adenosyltransferase: CP981_26670; cob(I)alamin adenosyltransferase: cobO.
- 3-(4-Hydroxyphenyl)pyruvate => Homogentisate. 3-(4-Hydroxyphenyl)pyruvate + Oxygen <=> Homogentisate + CO2 (R02521, EC 1.13.11.27). Catalysed by 4-hydroxyphenylpyruvate dioxygenase: hppD (CP981_14870).
- L-Cysteine => [Enzyme]-S-sulfanylcysteine. [Enzyme]-cysteine + L-Cysteine <=> [Enzyme]-S-sulfanylcysteine + L-Alanine (R07460, EC 2.8.1.7). Catalysed by cysteine desulfurase: CP981_10680, CP981_27250.
- THF-polyglutamate <=> THF-polyglutamate. ATP + THF-polyglutamate(n) + L-Glutamate <=> ADP + Orthophosphate + THF-polyglutamate(n+1) (R04241, EC 6.3.2.17). Catalysed by dihydrofolate synthase / folylpolyglutamate synthase: CP981_13395.

[Other genes on the map]
- folK (CP981_22060): 2-amino-4-hydroxy-6-hydroxymethyldihydropteridine diphosphokinase [K00950; EC 2.7.6.3]

This pathway is Biosynthesis of cofactors - Streptomyces platensis.
KEGG pathway spla01240

[Modules complete in this genome]
- Adenine ribonucleotide biosynthesis, IMP => ADP,ATP (M00049)
- Pyrimidine ribonucleotide biosynthesis, UMP => UDP/UTP,CDP/CTP (M00052)
- NAD biosynthesis, aspartate => quinolinate => NAD (M00115)
- Coenzyme A biosynthesis, pantothenate => CoA (M00120)
- Biotin biosynthesis, pimeloyl-ACP/CoA => biotin (M00123)
- Siroheme biosynthesis, glutamyl-tRNA => siroheme (M00846)
- Lipoic acid biosynthesis, plants and bacteria, octanoyl-ACP => dihydrolipoyl-E2/H (M00881)
- Heme biosynthesis, bacteria, glutamyl-tRNA => coproporphyrin III => heme (M00926)
- Pyridoxal phosphate biosynthesis, R5P + glyceraldehyde-3P + glutamine => pyridoxal-P (M00916)
- Menaquinone biosynthesis, futalosine pathway (M00930)
